Pyrimidine metabolism in Alloiococcus otitis ATCC 51267
Subsystem of 883081.3 (emmamglass/ProbioticsAndWomensHealth), a genome-scale metabolic model of Alloiococcus otitis ATCC 51267. It holds 60 reactions and 41 genes.
The model file names no subsystems; reactions are grouped by the subsystem or pathway that their identifiers have in BiGG, VMH, KEGG or MetaCyc, so a group may be only a fragment of its pathway.
Gene identifiers with a prefix, such as abae:CL176_07190, appear to be sequence matches in KEGG and can belong to other species.

1. CARBPSYN-RXN, EC 6.3.5.5
   L-Glutamine + H2O + 2 ATP + H2CO3 -> L-Glutamate + 2 ADP + Phosphate + 2 H+ + Carbamoylphosphate  (cytosol)
   Genes: haxi:HAALTHF_04080n

2. ASPCARBTRANS-RXN, EC 2.1.3.2
   L-Aspartate + Carbamoylphosphate -> N-Carbamoyl-L-aspartate + Phosphate + H+  (cytosol)
   Genes: abae:CL176_07190 or abae:CL176_07195

3. Dihydroorotase, EC 3.5.2.3
   H+ + N-Carbamoyl-L-aspartate <-> H2O + S-Dihydroorotate  (cytosol)
   Genes: abae:CL176_07185

4. (S)-Dihydroorotate:Nad+ Oxidoreductase, EC 1.3.1.14, 1.3.3.2
   S-Dihydroorotate + NAD <-> Orotate + NADH + H+  (cytosol)
   Genes: abae:CL176_07180 or tnu:BD01_1552

5. OPRT, EC 2.4.2.10
   PPi + H+ + Orotidylic acid <-> PRPP + Orotate  (cytosol)
   Genes: auh:AWM75_03295

6. UMP diphosphorylase, EC 2.4.2.9
   Uracil + PRPP -> PPi + H+ + UMP  (cytosol)
   Genes: dpm:FNV33_07650

7. ITP:uridine 5'-phosphotransferase, EC 2.7.1.48
   ITP + Uridine <-> IDP + H+ + UMP  (cytosol)
   Genes: marr:BKP56_08035

8. ITP:cytidine 5'-phosphotransferase, EC 2.7.1.48
   ITP + Cytidine <-> CMP + H+ + IDP  (cytosol)
   Genes: marr:BKP56_08035

9. dUTP:uridine 5'-phosphotransferase, EC 2.7.1.48
   dUTP + Uridine <-> dUDP + H+ + UMP  (cytosol)
   Genes: marr:BKP56_08035

10. dGTP:uridine 5'-phosphotransferase, EC 2.7.1.48
   dGTP + Uridine <-> H+ + UMP + dGDP  (cytosol)
   Genes: marr:BKP56_08035

11. GTP:uridine 5'-phosphotransferase, EC 2.7.1.48
   GTP + Uridine <-> GDP + H+ + UMP  (cytosol)
   Genes: marr:BKP56_08035

12. UTP:uridine 5'-phosphotransferase, EC 2.7.1.48
   UTP + Uridine <-> UDP + H+ + UMP  (cytosol)
   Genes: marr:BKP56_08035

13. dCTP:uridine 5'-phosphotransferase, EC 2.7.1.48
   Uridine + dCTP <-> H+ + UMP + dCDP  (cytosol)
   Genes: marr:BKP56_08035

14. dTTP:uridine 5'-phosphotransferase, EC 2.7.1.48
   Uridine + TTP <-> H+ + UMP + dTDP  (cytosol)
   Genes: marr:BKP56_08035

15. ATP:uridine 5'-phosphotransferase, EC 2.7.1.48
   ATP + Uridine <-> ADP + H+ + UMP  (cytosol)
   Genes: marr:BKP56_08035

16. dATP:uridine 5'-phosphotransferase, EC 2.7.1.48
   dATP + Uridine <-> H+ + UMP + dADP  (cytosol)
   Genes: marr:BKP56_08035

17. Rxnqt-4150, EC 3.1.3.5
   H2O + UMP -> Phosphate + Uridine  (cytosol)
   Genes: bih:BIP78_1623 or css:Cst_c08990 or dpm:FNV33_00950

18. Uridine:Phosphate Alpha-D-Ribosyltransferase, EC 2.4.2.2, 2.4.2.3
   Phosphate + Uridine <-> Uracil + Ribose 1-phosphate  (cytosol)
   Genes: jda:BW727_101966

19. deoxyuridine:orthophosphate 2-deoxy-D-ribosyltransferase, EC 2.4.2.1, 2.4.2.23, 2.4.2.3
   Phosphate + Deoxyuridine <-> Uracil + deoxyribose-1-phosphate  (cytosol)
   Genes: dpm:FNV33_05160 or cml:BN424_2814 or jda:BW727_101966

20. Thymidine:Phosphate Deoxy-Alpha-D-Ribosyltransferase, EC 2.4.2.2, 2.4.2.4
   Phosphate + Thymidine <-> deoxyribose-1-phosphate + Thymine  (cytosol)
   Genes: jda:BW727_101966

21. 5-Methylcytosine aminohydrolase, EC 3.5.4.1
   5-Methylcytosine + H2O + H+ <-> Thymine + NH3  (cytosol)
   Genes: sfa:Sfla_2548

22. Cytidine:orthophosphate alpha-D-ribosyltransferase, EC 2.4.2.2
   Cytosine + Ribose 1-phosphate -> Phosphate + Cytidine  (cytosol)
   Genes: jda:BW727_101966

23. dCTP:cytidine 5'-phosphotransferase, EC 2.7.1.48
   dCTP + Cytidine <-> CMP + dCDP + H+  (cytosol)
   Genes: marr:BKP56_08035

24. 2'-Deoxycytidine diphosphate:oxidized-thioredoxin 2'-oxidoreductase, EC 1.17.4.1
   CDP + trdrd <-> H2O + dCDP + trdox  (cytosol)
   Genes: dpm:FNV33_09010 or dpm:FNV33_09015 or jpo:G7058_09485

25. dCDP nucleotidohydrolase, EC 3.6.1.12, 3.6.1.6
   H2O + dCDP -> Phosphate + 2 H+ + dCMP  (cytosol)
   Genes: sulf:CAP31_09545

26. 5'-Nucleotidase (Dcmp), EC 3.1.3.-, 3.1.3.5
   dCMP + H2O -> Deoxycytidine + Phosphate  (cytosol)
   Genes: vdn:NCTC11831_00268 or bih:BIP78_1623 or css:Cst_c08990 or dpm:FNV33_00950

27. Deoxycytidine aminohydrolase, EC 3.5.4.14, 3.5.4.5
   H2O + H+ + Deoxycytidine <-> NH3 + Deoxyuridine  (cytosol)
   Genes: crn:CAR_c11580 or sagp:V193_04415

28. ATP:deoxyuridine 5'-phosphotransferase, EC 2.7.1.21
   ATP + Deoxyuridine <-> ADP + H+ + dUMP  (cytosol)
   Genes: dpm:FNV33_07670

29. 5'-Nucleotidase (Dump), EC 3.1.3.5
   H2O + dUMP -> Deoxyuridine + Phosphate  (cytosol)
   Genes: vdn:NCTC11831_00268 or bih:BIP78_1623 or css:Cst_c08990 or dpm:FNV33_00950

30. Dcmp Aminohydrolase, EC 3.5.4.12
   H2O + H+ + dCMP <-> NH3 + dUMP  (cytosol)
   Genes: asan:AWM72_08615

31. 5,10-Methylenetetrahydrofolate:dUMP C-methyltransferase, EC 2.1.1.45
   5-10-Methylenetetrahydrofolate + dUMP -> dTMP + Dihydrofolate  (cytosol)
   Genes: vah:G7081_05740

32. 5'-nucleotidase (dTMP), EC 3.1.3.35, 3.1.3.5
   dTMP + H2O -> Thymidine + Phosphate  (cytosol)
   Genes: vdn:NCTC11831_00268 or bih:BIP78_1623 or css:Cst_c08990 or dpm:FNV33_00950

33. ATP:thymidine 5'-phosphotransferase, EC 2.7.1.21
   Thymidine + ATP <-> dTMP + ADP + H+  (cytosol)
   Genes: dpm:FNV33_07670

34. Thymidylate Kinase, EC 2.7.4.12, 2.7.4.13, 2.7.4.9
   ATP + H+ + dTMP <-> ADP + dTDP  (cytosol)
   Genes: dpm:FNV33_01740

35. dTTP:cytidine 5'-phosphotransferase, EC 2.7.1.48
   TTP + Cytidine <-> dTDP + CMP + H+  (cytosol)
   Genes: marr:BKP56_08035

36. ATP:dUMP phosphotransferase, EC 2.7.4.4, 2.7.4.9
   ATP + H+ + dUMP <-> ADP + dUDP  (cytosol)
   Genes: dpm:FNV33_01740

37. dUTP:cytidine 5'-phosphotransferase, EC 2.7.1.48
   dUTP + Cytidine <-> CMP + H+ + dUDP  (cytosol)
   Genes: marr:BKP56_08035

38. 2'-Deoxyuridine 5'-diphosphate:oxidized-thioredoxin, EC 1.17.4.1
   UDP + trdrd <-> H2O + dUDP + trdox  (cytosol)
   Genes: dpm:FNV33_09010 or dpm:FNV33_09015 or jpo:G7058_09485

39. Thioredoxin Reductase (Nadph), EC 1.6.4.5, 1.8.1.9
   trdox + NADPH + H+ <-> trdrd + NADP  (cytosol)
   Genes: marr:BKP56_05840 or tfa:BW733_11380 or ncb:C0V82_10055

40. Cytidylate Kinase, EC 2.7.4.14, 2.7.4.25
   ATP + H+ + dCMP <-> ADP + dCDP  (cytosol)
   Genes: bmet:BMMGA3_10855

41. UTP:cytidine 5'-phosphotransferase, EC 2.7.1.48
   UTP + Cytidine <-> UDP + CMP + H+  (cytosol)
   Genes: marr:BKP56_08035

42. dGTP:cytidine 5'-phosphotransferase, EC 2.7.1.48
   dGTP + Cytidine <-> CMP + H+ + dGDP  (cytosol)
   Genes: marr:BKP56_08035

43. ATP:cytidine 5'-phosphotransferase, EC 2.7.1.-, 2.7.1.213, 2.7.1.48
   ATP + Cytidine <-> ADP + CMP + H+  (cytosol)
   Genes: marr:BKP56_08035

44. GTP:cytidine 5'-phosphotransferase, EC 2.7.1.-, 2.7.1.48
   GTP + Cytidine <-> GDP + CMP + H+  (cytosol)
   Genes: marr:BKP56_08035

45. dATP:cytidine 5'-phosphotransferase, EC 2.7.1.48
   dATP + Cytidine <-> dADP + CMP + H+  (cytosol)
   Genes: marr:BKP56_08035

46. Cytidine Deaminase, EC 3.5.4.5
   H2O + H+ + Cytidine <-> NH3 + Uridine  (cytosol)
   Genes: crn:CAR_c11580 or sagp:V193_04415

47. Ump Kinase, EC 2.7.4.14, 2.7.4.22, 2.7.4.4
   ATP + H+ + UMP <-> ADP + UDP  (cytosol)
   Genes: dpm:FNV33_04595 or bmet:BMMGA3_10855

48. ODCase, EC 4.1.1.23
   Orotidylic acid + H+ -> UMP + CO2  (cytosol)
   Genes: lmo:lmo1832

49. Dutp Pyrophosphatase, EC 3.6.1.19, 3.6.1.23
   H2O + dUTP -> dUMP + PPi + 2 H+  (cytosol)
   Genes: marr:BKP56_01990 or ntr:B0W44_04475 or jep:BW721_02640 or amr:AM1_4247

50. CTP synthase, EC 6.3.4.2
   H2O + ATP + L-Glutamine + UTP -> CTP + ADP + Phosphate + L-Glutamate + 2 H+  (cytosol)
   Genes: marr:BKP56_04675

51. Utp:Ammonia Ligase (Adp-Forming), EC 6.3.4.2
   ATP + NH3 + UTP -> ADP + Phosphate + CTP + 2 H+  (cytosol)
   Genes: marr:BKP56_04675

52. Cytosine aminohydrolase, EC 3.5.4.1
   Cytosine + H2O + H+ -> NH3 + Uracil  (cytosol)
   Genes: sfa:Sfla_2548

53. Cytidine-5'-Monophosphate Phosphohydrolase, EC 3.1.3.5, 3.1.3.91
   H2O + CMP -> Phosphate + Cytidine  (cytosol)
   Genes: bih:BIP78_1623 or css:Cst_c08990 or dpm:FNV33_00950

54. dCTP nucleotidohydrolase, EC 3.6.1.12, 3.6.1.65, 3.6.1.9
   dCTP + H2O -> PPi + 2 H+ + dCMP  (cytosol)
   Genes: sulf:CAP31_09545

55. 2',3'-Cyclic UMP 3'-nucleotidohydrolase, EC 3.1.4.16
   2',3'-Cyclic UMP + H2O <-> 3'-UMP + H+  (cytosol)
   Genes: ess:ATZ33_10795 or dpm:FNV33_02530

56. 3'-nucleotidase (3'-UMP), EC 3.1.3.6
   H2O + 3'-UMP -> Phosphate + Uridine  (cytosol)
   Genes: ess:ATZ33_10795 or dpm:FNV33_02530

57. 2',3'-Cyclic CMP 3'-nucleotidohydrolase, EC 3.1.4.16
   2',3'-Cyclic CMP + H2O <-> 3'-CMP + H+  (cytosol)
   Genes: ess:ATZ33_10795 or dpm:FNV33_02530

58. 3'-nucleotidase (3'-cMP), EC 3.1.3.6
   H2O + 3'-CMP -> Phosphate + Cytidine  (cytosol)
   Genes: ess:ATZ33_10795 or dpm:FNV33_02530

59. 3-Hydroxypropionate:Nadp+ Oxidoreductase, EC 1.1.1.-, 1.1.1.298
   Hydracrylic acid + NADP <-> NADPH + H+ + 3-Oxopropanoate  (cytosol)
   Genes: muh:HYN43_017805

60. Cytidylate Kinase, EC 2.7.4.14, 2.7.4.25
   ATP + CMP + H+ <-> ADP + CDP  (cytosol)
   Genes: bmet:BMMGA3_10855

Genes: haxi:HAALTHF_04080n, lmo:lmo1832, marr:BKP56_05840, tfa:BW733_11380, ncb:C0V82_10055, marr:BKP56_08035, marr:BKP56_01990, ntr:B0W44_04475, jep:BW721_02640, amr:AM1_4247, abae:CL176_07180, tnu:BD01_1552, vdn:NCTC11831_00268, bih:BIP78_1623, css:Cst_c08990, dpm:FNV33_00950, marr:BKP56_04675, dpm:FNV33_05160, cml:BN424_2814, jda:BW727_101966, dpm:FNV33_09010, dpm:FNV33_09015, jpo:G7058_09485, sfa:Sfla_2548, abae:CL176_07190, abae:CL176_07195, asan:AWM72_08615, abae:CL176_07185, crn:CAR_c11580, sagp:V193_04415, dpm:FNV33_07650, sulf:CAP31_09545, ess:ATZ33_10795, dpm:FNV33_02530, dpm:FNV33_04595, bmet:BMMGA3_10855, vah:G7081_05740, muh:HYN43_017805, dpm:FNV33_01740, dpm:FNV33_07670, auh:AWM75_03295